One subsystem of AGORA2 Enterococcus faecalis A 2 1, a genome-scale metabolic model of Enterococcus faecalis A 2 1, version 2.01: 24 reactions and 10 genes.

reaction | equation | compartment | EC | gene rule | PMID
Chorismate pyruvate lyase | chorismate → 4-hydroxybenzoate + Pyruvate | cytosol | 4.1.3.40 | - | -
Hydroxybenzoate octaprenyltransferase | 4-hydroxybenzoate + all-trans-Octaprenyl diphosphate → 3-Octaprenyl-4-hydroxybenzoate + Diphosphate | cytosol | 2.5.1.39 | - | -
Octaprenyl-hydroxybenzoate decarboxylase | 3-Octaprenyl-4-hydroxybenzoate + H+ → 2-Octaprenylphenol + CO2 | cytosol | 4.1.1.- | - | -
2-Octaprenylphenol hydroxylase (anaerobic) | 2-Octaprenylphenol + 2 ATP + 3 H2O + NAD+ → 2-Octaprenyl-6-hydroxyphenol + 2 ADP + 3 H+ + NADH + 2 phosphate | cytosol | - | - | -
2-octaprenyl-6-hydroxyphenol methylase | 2-Octaprenyl-6-hydroxyphenol + S-Adenosyl-L-methionine → 2-Octaprenyl-6-methoxyphenol + S-Adenosyl-L-homocysteine + H+ | cytosol | 2.1.1.222, 2.1.1.64 | - | -
2-octaprenyl-6-methoxyphenol hydroxylase (anaerobic) | 2-Octaprenyl-6-methoxyphenol + 2 ATP + 3 H2O + NAD+ → 2-Octaprenyl-6-methoxy-1,4-benzoquinol + 2 ADP + 3 H+ + NADH + 2 phosphate | cytosol | 1.14.13.- | - | -
2-Octaprenyl-6-methoxy-benzoquinol methylase | 2-Octaprenyl-6-methoxy-1,4-benzoquinol + S-Adenosyl-L-methionine → 2-Octaprenyl-3-methyl-6-methoxy- 1,4-benzoquinol + S-Adenosyl-L-homocysteine + H+ | cytosol | 2.1.1.201 | - | -
2-Octaprenyl-3-methyl-6-methoxy-1,4-benzoquinol hydroxylase (anaerobic) | 2-Octaprenyl-3-methyl-6-methoxy- 1,4-benzoquinol + 2 ATP + 3 H2O + NAD+ → 2-Octaprenyl-3-methyl-5-hydroxy-6-methoxy-1,4-benzoquinol + 2 ADP + 3 H+ + NADH + 2 phosphate | cytosol | 1.14.13.- | - | -
3-Dimethylubiquinonol 3-methyltransferase | 2-Octaprenyl-3-methyl-5-hydroxy-6-methoxy-1,4-benzoquinol + S-Adenosyl-L-methionine → S-Adenosyl-L-homocysteine + H+ + Ubiquinol-8 | cytosol | 2.1.1.64 | - | -
S-adenosylmethione,2-demthylmenaquinone methyltransferase (menaquinone 7) | S-Adenosyl-L-homocysteine + Menaquinol 7 + NADP+ → 2-Demethylmenaquinone 7 + S-Adenosyl-L-methionine + NADPH | cytosol | - | - | -
1,4-dihydroxy-2-naphthoate polyprenyltransferase | 2-Demethylmenaquinone 7 + CO2 + NADH + Diphosphate → 1,4-Dihydroxy-2-naphthoate + all-trans-Heptaprenyl diphosphate + NAD+ | cytosol | 2.5.1.74 | - | -
1,4-dihydroxy-2-naphthoate octaprenyltransferase | 1,4-Dihydroxy-2-naphthoate + all-trans-Octaprenyl diphosphate → 2-Demethylmenaquinone 8 + CO2 + H+ + Diphosphate | cytosol | - | 1169245.3.1941.peg | -
S-adenosylmethione:2-demthylmenaquinone methyltransferase (menaquinone 8) | 2-Demethylmenaquinone 8 + S-Adenosyl-L-methionine ⇌ S-Adenosyl-L-homocysteine + H+ + Menaquinone 8 | cytosol | - | - | -
1,4-dihydroxy-2-naphthoate octaprenyltransferase | 1,4-Dihydroxy-2-naphthoate + H+ + all-trans-Octaprenyl diphosphate → 2-Demethylmenaquinol 8 + CO2 + Diphosphate | cytosol | 2.5.1.74 | - | -
S-adenosylmethione:2-demthylmenaquinole methyltransferase (menaquinone 8) | 2-Demethylmenaquinol 8 + S-Adenosyl-L-methionine → S-Adenosyl-L-homocysteine + H+ + Menaquinol 8 | cytosol | 2.1.1.163 | - | -
2 succinyl 6 hydroxy 2 4 cyclohexadiene 1 carboxylate synthase | 2-Oxoglutarate + H+ + Isochorismate ⇌ 2-Succinyl-6-hydroxy-2,4-cyclohexadiene-1-carboxylate + CO2 + Pyruvate | cytosol | 4.2.99.20, 2.2.1.9 | - | -
O-succinylbenzoate-CoA synthase | 2-Succinyl-6-hydroxy-2,4-cyclohexadiene-1-carboxylate → H2O + o-Succinylbenzoate | cytosol | 4.2.1.- | 1169245.3.395.peg or 1169245.3.744.peg | -
o-succinylbenzoate-CoA ligase | ATP + CoA + o-Succinylbenzoate → AMP + Diphosphate + O-Succinylbenzoyl-CoA | cytosol | 6.2.1.26 | 1169245.3.391.peg | -
1,4-dihydroxy-2-naphthoyl-CoA synthase | H+ + O-Succinylbenzoyl-CoA → 1,4-Dihydroxy-2-naphthoyl-CoA + H2O | cytosol | - | WUC_RS05625 | -
1,4-dihydroxy-2-naphthoyl-CoA hydrolase | 1,4-Dihydroxy-2-naphthoyl-CoA + H2O → CoA + 1,4-Dihydroxy-2-naphthoate + H+ | cytosol | - | 1169245.3.389.peg | -
naphthoate synthase | O-Succinylbenzoyl-CoA → CoA + 1,4-Dihydroxy-2-naphthoate | cytosol | 4.1.3.36 | 1169245.3.390.peg | -
isochorismate synthase | chorismate ⇌ Isochorismate | cytosol | 5.4.99.6 | 1169245.3.392.peg | -
2-succinyl-5-enolpyruvyl-6-hydroxy-3-cyclohexene-1-carboxylic-acid synthase | 2-Oxoglutarate + H+ + Isochorismate → 2-Succinyl-5-enolpyruvyl-6-hydroxy-3-cyclohexene-1-carboxylate + CO2 | cytosol | 2.2.1.9 | 1169245.3.393.peg | -
2-succinyl-6-hydroxy-2,4-cyclohexadiene-1-carboxylate synthase | 2-Succinyl-5-enolpyruvyl-6-hydroxy-3-cyclohexene-1-carboxylate → 2-Succinyl-6-hydroxy-2,4-cyclohexadiene-1-carboxylate + Pyruvate | cytosol | 4.2.99.20 | 1169245.3.394.peg | -

Subsystem: Ubiquinone and other terpenoid-quinone biosynthesis